Integrated stress response (ISR) signaling pathway - Citrobacter sp. XT1-2-2
KEGG pathway cix04156
Organism: Citrobacter sp. XT1-2-2 (Prokaryotes > Bacteria > Enterobacteria > Citrobacter)
Projected from a reference pathway through KEGG orthologs, so not all of it need apply to this organism.
Only part of this genome's gene assignments is listed here.
Class: Cellular Processes > Cell growth and death

[Genes]
  dnaK (M4I31_20105): molecular chaperone DnaK [K04043]
  groL (M4I31_21590): chaperonin GroEL [K04077; EC 5.6.1.7]
  htpG (M4I31_17515): molecular chaperone HtpG [K04079]
  M4I31_10445: gamma-glutamylcyclotransferase [K07232; EC 4.3.2.7]
